One subsystem of Halomonas_RASTV3 (EnuhBlaise/Halomonas-elongata-Genome-Scale-Model), a genome-scale metabolic model of an organism or community that the file does not name: 3 reactions and 9 genes.
The model file names no subsystems; reactions are grouped by the subsystem or pathway that their identifiers have in BiGG, VMH, KEGG or MetaCyc, so a group may be only a fragment of its pathway.

reaction | equation | compartment | EC | gene rule | PMID
Glycerol-3-phosphate dehydrogenase (FAD) | FAD + Glycerol 3-phosphate -> Dihydroxyacetone phosphate + FADH2 | cytosol | 1.1.99.5 | fig_6666666_879901_peg_1036 or fig_6666666_879901_peg_15 | -
Inositol 2-dehydrogenase | Myo-Inositol + NAD+ -> H+ + NADH + 2-Inosose | cytosol | 1.1.1.18 | fig_6666666_879901_peg_2199 or fig_6666666_879901_peg_3075 or fig_6666666_879901_peg_3247 | -
3-oxoacid CoA-transferase (Succinyl-CoA: acetoacetate) | Acetoacetate + Succinyl-CoA -> Acetoacetyl-CoA + Succinate | cytosol | 2.8.3.5 | fig_6666666_879901_peg_2883 or fig_6666666_879901_peg_2884 or fig_6666666_879901_peg_3281 or (fig_6666666_879901_peg_2883 and fig_6666666_879901_peg_2884) or (fig_6666666_879901_peg_3267 and fig_6666666_879901_peg_3281) | -

Genes: fig_6666666_879901_peg_1036, fig_6666666_879901_peg_15, fig_6666666_879901_peg_2199, fig_6666666_879901_peg_3075, fig_6666666_879901_peg_3247, fig_6666666_879901_peg_2883, fig_6666666_879901_peg_2884, fig_6666666_879901_peg_3281, fig_6666666_879901_peg_3267

Subsystem: Central Metabolism